KBase model GCF_000164985.3: Reactions with no subsystem (part 1 of 2)
Organism: Paenibacillus polymyxa SC2
252 reactions and 272 genes.

1. FACOAL160(ISO), EC 6.2.1.3
   ATP + CoA + fa6 -> PPi + AMP + fa6coa  (cytosol)
   Genes: PPSC2_RS50795 and PPSC2_RS33590 and PPSC2_RS38200 and PPSC2_RS41180 and PPSC2_RS41100 and PPSC2_RS40115 and PPSC2_RS57360 and PPSC2_RS33595 and PPSC2_RS29115 and PPSC2_RS41175 and PPSC2_RS33585

2. isohexadecanoyl-1-acylglycerol-3-phosphate O-acyltransferase, EC 2.3.1.51
   fa6coa + 1-isohexadecanoyl-sn-glycerol 3-phosphate -> CoA + H+ + 1,2-diisohexadecanoyl-sn-glycerol 3-phosphate  (cytosol)
   Genes: PPSC2_RS43440

3. isohexadecanoyl-phosphatidate cytidylyltransferase, EC 2.7.7.41
   CTP + 1,2-diisohexadecanoyl-sn-glycerol 3-phosphate <-> PPi + H+ + CDP-1,2-diisohexadecanoylglycerol  (cytosol)
   Genes: PPSC2_RS46590 and PPSC2_RS38785 and PPSC2_RS53730

4. isohexadecanoyl-CDPdiacylglycerol-serine O-phosphatidyltransferase, EC 2.7.8.8
   L-Serine + CDP-1,2-diisohexadecanoylglycerol -> CMP + 2 H+ + Diisohexadecanoylphosphatidylserine  (cytosol)
   Genes: PPSC2_RS32250 and PPSC2_RS51280

5. isohexadecanoyl-phosphatidylserine decarboxylase, EC 4.1.1.65
   2 H+ + Diisohexadecanoylphosphatidylserine <-> CO2 + Diisohexadecanoylphosphatidylethanolamine  (cytosol)
   Genes: PPSC2_RS48940

6. isohexadecanoyl-CDPdiacylglycerol:sn-glycerol-3-phosphate 3-phosphatidyltransferase, EC 2.7.8.5
   Glycerol-3-phosphate + CDP-1,2-diisohexadecanoylglycerol <-> CMP + Diisohexadecanoylphosphatidylglycerophosphate  (cytosol)
   Genes: PPSC2_RS38965

7. isohexadecanoyl-Diacylglycerol kinase, EC 2.7.1.107
   ATP + 1,2-Diisohexadecanoyl-sn-glycerol <-> ADP + 1,2-diisohexadecanoyl-sn-glycerol 3-phosphate  (cytosol)
   Genes: PPSC2_RS45560

8. isohexadecanoyl-glycerol-3-phosphate O-acyltransferase, EC 2.3.1.15
   Glycerol-3-phosphate + fa6coa -> CoA + 1-isohexadecanoyl-sn-glycerol 3-phosphate  (cytosol)
   Genes: PPSC2_RS43425 and PPSC2_RS38390

9. 14-methyl-pentadecanoyl-ACP:[acyl-carrier-protein] transferase, EC 2.3.1.0
   CoA + 2 H+ + 14-methyl-pentadecanoyl-ACP <-> fa6coa + ACP  (cytosol)
   Genes: PPSC2_RS40110 and PPSC2_RS40105 and PPSC2_RS44570 and PPSC2_RS44575 and PPSC2_RS38400 and PPSC2_RS41170 and PPSC2_RS33580

10. [Acyl-carrier-protein] acetyltransferase
   CoA + Myristoyl-ACP <-> Myristoyl-CoA + ACP  (cytosol)
   Genes: PPSC2_RS40110 and PPSC2_RS40105 and PPSC2_RS44570 and PPSC2_RS44575 and PPSC2_RS38400 and PPSC2_RS41170 and PPSC2_RS33580

11. myristoyl-glycerol-3-phosphate O-acyltransferase, EC 2.3.1.15
   Glycerol-3-phosphate + Myristoyl-CoA -> CoA + 1-tetradecanoyl-sn-glycerol 3-phosphate  (cytosol)
   Genes: PPSC2_RS43425 and PPSC2_RS38390

12. myristoyl-1-acylglycerol-3-phosphate O-acyltransferase, EC 2.3.1.51
   H+ + Myristoyl-CoA + 1-tetradecanoyl-sn-glycerol 3-phosphate -> CoA + 1,2-ditetradecanoyl-sn-glycerol 3-phosphate  (cytosol)
   Genes: PPSC2_RS43440

13. stearyl-ACP:[acyl-carrier-protein] transferase, EC 2.3.1.3
   CoA + H+ + Octodecanoyl-ACP <-> strcoa + ACP  (cytosol)
   Genes: PPSC2_RS40110 and PPSC2_RS40105 and PPSC2_RS44570 and PPSC2_RS44575 and PPSC2_RS38400 and PPSC2_RS41170 and PPSC2_RS33580

14. stearoyl-1-acylglycerol-3-phosphate O-acyltransferase, EC 2.3.1.51
   H+ + strcoa + 1-octadecanoyl-sn-glycerol 3-phosphate -> CoA + 1,2-dioctadecanoyl-sn-glycerol 3-phosphate  (cytosol)
   Genes: PPSC2_RS43440

15. 13-methyl-tetra-decanoyl-ACP:[acyl-carrier-protein] transferase, EC 2.3.1.0
   CoA + 2 H+ + 13-methyl-tetra-decanoyl-ACP <-> fa3coa + ACP  (cytosol)
   Genes: PPSC2_RS40110 and PPSC2_RS40105 and PPSC2_RS44570 and PPSC2_RS44575 and PPSC2_RS38400 and PPSC2_RS41170 and PPSC2_RS33580

16. isopentadecanoyl-glycerol-3-phosphate O-acyltransferase, EC 2.3.1.15
   Glycerol-3-phosphate + fa3coa -> CoA + 1-isopentadecanoyl-sn-glycerol 3-phosphate  (cytosol)
   Genes: PPSC2_RS43425 and PPSC2_RS38390

17. isopentadecanoyl-1-acylglycerol-3-phosphate O-acyltransferase, EC 2.3.1.51
   fa3coa + 1-isopentadecanoyl-sn-glycerol 3-phosphate -> CoA + H+ + 1,2-diisopentadecanoyl-sn-glycerol 3-phosphate  (cytosol)
   Genes: PPSC2_RS43440

18. isopentadecanoyl-Diacylglycerol kinase, EC 2.7.1.107
   ATP + 1,2-Diisopentadecanoyl-sn-glycerol <-> ADP + 1,2-diisopentadecanoyl-sn-glycerol 3-phosphate  (cytosol)
   Genes: PPSC2_RS45560

19. isopentadecanoyl-phosphatidate cytidylyltransferase, EC 2.7.7.41
   CTP + 1,2-diisopentadecanoyl-sn-glycerol 3-phosphate <-> PPi + H+ + CDP-1,2-diisopentadecanoylglycerol  (cytosol)
   Genes: PPSC2_RS46590 and PPSC2_RS38785 and PPSC2_RS53730

20. isopentadecanoyl-CDPdiacylglycerol:sn-glycerol-3-phosphate 3-phosphatidyltransferase, EC 2.7.8.5
   Glycerol-3-phosphate + CDP-1,2-diisopentadecanoylglycerol <-> CMP + Diisopentadecanoylphosphatidylglycerophosphate  (cytosol)
   Genes: PPSC2_RS38965

21. isopentadecanoyl-CDPdiacylglycerol-serine O-phosphatidyltransferase, EC 2.7.8.8
   L-Serine + CDP-1,2-diisopentadecanoylglycerol -> CMP + 2 H+ + Diisopentadecanoylphosphatidylserine  (cytosol)
   Genes: PPSC2_RS32250 and PPSC2_RS51280

22. isopentadecanoyl-phosphatidylserine decarboxylase, EC 4.1.1.65
   2 H+ + Diisopentadecanoylphosphatidylserine <-> CO2 + Diisopentadecanoylphosphatidylethanolamine  (cytosol)
   Genes: PPSC2_RS48940

23. 2-methylbutanoyl-CoA:[acyl-carrier-protein] transferase, EC 2.3.1.0
   2-Methylbutyryl-CoA + ACP <-> CoA + H+ + 2-methylbutyryl-ACP  (cytosol)
   Genes: PPSC2_RS40110 and PPSC2_RS40105 and PPSC2_RS44570 and PPSC2_RS44575 and PPSC2_RS38400 and PPSC2_RS41170 and PPSC2_RS33580

24. 4-methyl-3-oxo-hexanoyl-ACP:malonyl-[acyl-carrier-protein] C-acyltransferase (decarboxylating), EC 2.3.1.0
   Malonyl-acyl-carrierprotein- + 2-methylbutyryl-ACP -> CO2 + ACP + 4-methyl-3-oxo-hexanoyl-ACP  (cytosol)
   Genes: PPSC2_RS38395 and PPSC2_RS37910 and PPSC2_RS29130 and PPSC2_RS38415 and PPSC2_RS44725 and PPSC2_RS32905

25. 2-methylpropionyl-CoA:[acyl-carrier-protein] transferase, EC 2.3.1.0
   Isobutyryl-CoA + ACP <-> CoA + H+ + isobutyryl-ACP  (cytosol)
   Genes: PPSC2_RS40110 and PPSC2_RS40105 and PPSC2_RS44570 and PPSC2_RS44575 and PPSC2_RS38400 and PPSC2_RS41170 and PPSC2_RS33580

26. 2-methylpropionyl-ACP:malonyl-[acyl-carrier-protein] C-acyltransferase (decarboxylating), EC 2.3.1.0
   Malonyl-acyl-carrierprotein- + isobutyryl-ACP -> CO2 + ACP + 4-methyl-3-oxo-pentanoyl-ACP  (cytosol)
   Genes: PPSC2_RS38395 and PPSC2_RS29130 and PPSC2_RS37910 and PPSC2_RS38415 and PPSC2_RS44725 and PPSC2_RS32905

27. 14-methyl-hexa-decanoyl-ACP:[acyl-carrier-protein] transferase, EC 2.3.1.0
   CoA + 2 H+ + 14-methyl-hexa-decanoyl-ACP <-> fa12coa + ACP  (cytosol)
   Genes: PPSC2_RS40110 and PPSC2_RS40105 and PPSC2_RS44570 and PPSC2_RS44575 and PPSC2_RS38400 and PPSC2_RS41170 and PPSC2_RS33580

28. anteisoheptadecanoyl-1-acylglycerol-3-phosphate O-acyltransferase, EC 2.3.1.51
   fa12coa + 1-anteisoheptadecanoyl-sn-glycerol 3-phosphate -> CoA + H+ + 1,2-dianteisoheptadecanoyl-sn-glycerol 3-phosphate  (cytosol)
   Genes: PPSC2_RS43440

29. anteisoheptadecanoyl-Diacylglycerol kinase, EC 2.7.1.107
   ATP + 1,2-Dianteisoheptadecanoyl-sn-glycerol <-> ADP + 1,2-dianteisoheptadecanoyl-sn-glycerol 3-phosphate  (cytosol)
   Genes: PPSC2_RS45560

30. anteisoheptadecanoyl-phosphatidate cytidylyltransferase, EC 2.7.7.41
   CTP + 1,2-dianteisoheptadecanoyl-sn-glycerol 3-phosphate <-> PPi + H+ + CDP-1,2-dianteisoheptadecanoylglycerol  (cytosol)
   Genes: PPSC2_RS46590 and PPSC2_RS38785 and PPSC2_RS53730

31. anteisoheptadecanoyl-CDPdiacylglycerol-serine O-phosphatidyltransferase, EC 2.7.8.8
   L-Serine + CDP-1,2-dianteisoheptadecanoylglycerol -> CMP + 2 H+ + Dianteisoheptadecanoylphosphatidylserine  (cytosol)
   Genes: PPSC2_RS32250 and PPSC2_RS51280

32. anteisoheptadecanoyl-phosphatidylserine decarboxylase, EC 4.1.1.65
   2 H+ + Dianteisoheptadecanoylphosphatidylserine <-> CO2 + Dianteisoheptadecanoylphosphatidylethanolamine  (cytosol)
   Genes: PPSC2_RS48940

33. GramPositiveBiomass auto biomass
   41.2914 ATP + 0.00793966 NAD + 0.00793966 NADP + 0.00793966 CoA + 0.00793966 FAD + 0.00793966 Pyridoxal phosphate + 0.00793966 S-Adenosyl-L-methionine + 0.261005 L-Glutamate + 0.00793966 Heme + 0.00793966 Mn2+ + 0.409331 Glycine + 0.00793966 Zn2+ + 0.267561 L-Alanine + 0.0424026 GTP + 0.323695 L-Lysine + 0.148326 L-Aspartate + 0.00793966 GSH + 0.00793966 Sulfate + 0.193398 L-Arginine + 0.0261242 CTP + 0.261005 L-Glutamine + 0.216753 L-Serine + 0.00793966 TPP + 0.00793966 Cu2+ + 0.113498 L-Methionine + 0.0282247 UTP + 0.00793966 Ca2+ + 0.0544956 L-Tryptophan + 0.176189 L-Phenylalanine + 41.257 H+ + 0.11104 L-Tyrosine + 0.056954 L-Cysteine + 0.00793966 Tetrahydrofolate + 0.00793966 Cl- + 0.34746 L-Leucine + 0.0148887 dATP + 0.00793966 Putrescine + 0.0819482 L-Histidine + 0.161028 L-Proline + 0.148326 L-Asparagine + 0.00793966 Co2+ + 0.307716 L-Valine + 0.186842 L-Threonine + 0.00793966 Calomide + 0.00793966 10-Formyltetrahydrofolate + 0.00793966 K+ + 0.00793966 Riboflavin + 0.0119862 dGTP + 0.00793966 Mg + 0.00793966 Spermidine + 0.270429 L-Isoleucine + 0.00793966 5-Methyltetrahydrofolate + 0.0119862 dCTP + 0.0148887 TTP + 0.00793966 Siroheme + 0.00180606 Bactoprenyl diphosphate + 0.00793966 Fe2+ + 0.00793966 fe3 + 0.00180606 tcam + 0.00793966 ACP + 0.00793966 2-Demethylmenaquinone 8 + 0.00793966 Menaquinone 8 + 0.00858713 phosphatidylethanolamine dioctadecanoyl + 0.00858713 Phosphatidylglycerol dioctadecanoyl + 0.00793966 Ubiquinone-8 + 0.00180606 Peptidoglycan polymer (n subunits) + 0.00180606 glycerol teichoic acid (n=45), linked, unsubstituted + 0.00180606 glycerol teichoic acid (n=45), linked, D-ala substituted + 0.00180606 glycerol teichoic acid (n=45), linked, glucose substituted + 0.00858713 Diisoheptadecanoylphosphatidylethanolamine + 0.00858713 Dianteisoheptadecanoylphosphatidylethanolamine + 0.00858713 Diisoheptadecanoylphosphatidylglycerol + 0.00858713 Dianteisoheptadecanoylphosphatidylglycerol + 0.00180606 Stearoyllipoteichoic acid (n=24), linked, unsubstituted + 0.00180606 Isoheptadecanoyllipoteichoic acid (n=24), linked, unsubstituted + 0.00180606 Anteisoheptadecanoyllipoteichoic acid (n=24), linked, unsubstituted + 0.00180606 Stearoyllipoteichoic acid (n=24), linked, glucose substituted + 0.00180606 Isoheptadecanoyllipoteichoic acid (n=24), linked, glucose substituted + 0.00180606 Anteisoheptadecanoyllipoteichoic acid (n=24), linked, glucose substituted + 0.00180606 Stearoyllipoteichoic acid (n=24), linked, N-acetyl-D-glucosamine + 0.00180606 Isoheptadecanoyllipoteichoic acid (n=24), linked, N-acetyl-D-glucosamine + 0.00180606 Anteisoheptadecanoyllipoteichoic acid (n=24), linked, N-acetyl-D-glucosamine + 0.00180606 Stearoyllipoteichoic acid (n=24), linked, D-alanine substituted + 0.00180606 Isoheptadecanoyllipoteichoic acid (n=24), linked, D-alanine substituted + 0.00180606 Anteisoheptadecanoyllipoteichoic acid (n=24), linked, D-alanine substituted + 0.00858713 Stearoylcardiolipin (B. subtilis) + 0.00858713 Isoheptadecanoylcardiolipin (B. subtilis) + 0.00858713 Anteisoheptadecanoylcardiolipin (B. subtilis) + Protein biosynthesis + DNA replication + RNA transcription -> 45.354 H2O + 41.257 ADP + 41.2491 Phosphate + 0.184896 PPi + 0.00793966 Dimethylbenzimidazole + 0.00793966 Cobinamide + Biomass + 0.00793966 apo-ACP + 0.00722423 Peptidoglycan polymer (n-1 subunits)  (cytosol)

34. Teichoic acid (glucose substituted) export, EC 3.6.3.40
   Prenol-45n teichoic acid-glucose substituted + Peptidoglycan polymer (n-1 subunits) <-> H+ + Undecaprenylphosphate + glycerol teichoic acid (n=45), linked, glucose substituted  (cytosol)
   Genes: PPSC2_RS51410 and PPSC2_RS51415

35. Teichoic acid (unsubstituted) export, EC 3.6.3.40
   Prenol-45n teichoic acid + Peptidoglycan polymer (n-1 subunits) <-> H+ + Undecaprenylphosphate + glycerol teichoic acid (n=45), linked, unsubstituted  (cytosol)
   Genes: PPSC2_RS51410 and PPSC2_RS51415

36. Teichoic acid (D-alanine substituted) export, EC 3.6.3.40
   Prenol-45n teichoic acid-alanine substituted + Peptidoglycan polymer (n-1 subunits) <-> H+ + Undecaprenylphosphate + glycerol teichoic acid (n=45), linked, D-ala substituted  (cytosol)
   Genes: PPSC2_RS51410 and PPSC2_RS51415

37. Peptidoglycan subunit synthesis
   Undecaprenyl-diphospho-N-acetylmuramoyl--N-acetylglucosamine-L-ala-D-glu-meso-2-6-diaminopimeloyl-D-ala-D-ala + Peptidoglycan polymer (n-1 subunits) <-> Bactoprenyl diphosphate + Peptidoglycan polymer (n subunits)  (cytosol)
   Genes: PPSC2_RS44320 and PPSC2_RS42675 and PPSC2_RS29330 and PPSC2_RS44070

38. anteisoheptadecanoyl-CDPdiacylglycerol:sn-glycerol-3-phosphate 3-phosphatidyltransferase, EC 2.7.8.5
   Glycerol-3-phosphate + CDP-1,2-dianteisoheptadecanoylglycerol <-> CMP + Dianteisoheptadecanoylphosphatidylglycerophosphate  (cytosol)
   Genes: PPSC2_RS38965

39. anteisoheptadecanoyl-Phosphatidylglycerophosphate phosphohydrolase, EC 3.1.3.27
   H2O + Dianteisoheptadecanoylphosphatidylglycerophosphate -> Phosphate + H+ + Dianteisoheptadecanoylphosphatidylglycerol  (cytosol)

40. anteisoheptadecanoyl-cardiolipin synthase
   2 Dianteisoheptadecanoylphosphatidylglycerol <-> Glycerol + Anteisoheptadecanoylcardiolipin (B. subtilis)  (cytosol)
   Genes: PPSC2_RS52110 and PPSC2_RS34705

41. stearoyl-cardiolipin synthase
   2 Phosphatidylglycerol dioctadecanoyl <-> Glycerol + Stearoylcardiolipin (B. subtilis)  (cytosol)
   Genes: PPSC2_RS52110 and PPSC2_RS34705

42. isoheptadecanoyl-cardiolipin synthase
   2 Diisoheptadecanoylphosphatidylglycerol <-> Glycerol + Isoheptadecanoylcardiolipin (B. subtilis)  (cytosol)
   Genes: PPSC2_RS52110 and PPSC2_RS34705

43. myristoyl-cardiolipin synthase
   2 Phosphatidylglycerol ditetradecanoyl <-> Glycerol + Myristoylcardiolipin (B. subtilis)  (cytosol)
   Genes: PPSC2_RS52110 and PPSC2_RS34705

44. isohexadecanoyl-cardiolipin synthase
   2 Diisohexadecanoylphosphatidylglycerol <-> Glycerol + Isohexadecanoylcardiolipin (B. subtilis)  (cytosol)
   Genes: PPSC2_RS52110 and PPSC2_RS34705

45. isopentadecanoyl-cardiolipin synthase
   2 Diisopentadecanoylphosphatidylglycerol <-> Glycerol + Isopentadecanoylcardiolipin (B. subtilis)  (cytosol)
   Genes: PPSC2_RS52110 and PPSC2_RS34705

46. palmitoyl-cardiolipin synthase
   2 Phosphatidylglycerol dihexadecanoyl <-> Glycerol + Palmitoylcardiolipin (B. subtilis)  (cytosol)
   Genes: PPSC2_RS52110 and PPSC2_RS34705

47. isotetradecanoyl-cardiolipin synthase
   2 Diisotetradecanoylphosphatidylglycerol <-> Glycerol + Isotetradecanoylcardiolipin (B. subtilis)  (cytosol)
   Genes: PPSC2_RS52110 and PPSC2_RS34705

48. anteisopentadecanoyl-cardiolipin synthase
   2 Dianteisopentadecanoylphosphatidylglycerol <-> Glycerol + Anteisopentadecanoylcardiolipin (B. subtilis)  (cytosol)
   Genes: PPSC2_RS52110 and PPSC2_RS34705

49. anteisoheptadecanoyl-glycerol-3-phosphate O-acyltransferase, EC 2.3.1.15
   Glycerol-3-phosphate + fa12coa -> CoA + 1-anteisoheptadecanoyl-sn-glycerol 3-phosphate  (cytosol)
   Genes: PPSC2_RS43425 and PPSC2_RS38390

50. 12-methyl-tetra-decanoyl-ACP:[acyl-carrier-protein] transferase, EC 2.3.1.0
   CoA + 2 H+ + 12-methyl-tetra-decanoyl-ACP <-> fa4coa + ACP  (cytosol)
   Genes: PPSC2_RS40110 and PPSC2_RS40105 and PPSC2_RS44570 and PPSC2_RS44575 and PPSC2_RS38400 and PPSC2_RS41170 and PPSC2_RS33580

51. anteisopentadecanoyl-glycerol-3-phosphate O-acyltransferase, EC 2.3.1.15
   Glycerol-3-phosphate + fa4coa -> CoA + 1-anteisopentadecanoyl-sn-glycerol 3-phosphate  (cytosol)
   Genes: PPSC2_RS43425 and PPSC2_RS38390

52. anteisopentadecanoyl-1-acylglycerol-3-phosphate O-acyltransferase, EC 2.3.1.51
   fa4coa + 1-anteisopentadecanoyl-sn-glycerol 3-phosphate -> CoA + H+ + 1,2-dianteisopentadecanoyl-sn-glycerol 3-phosphate  (cytosol)
   Genes: PPSC2_RS43440

53. anteisopentadecanoyl-phosphatidate cytidylyltransferase, EC 2.7.7.41
   CTP + 1,2-dianteisopentadecanoyl-sn-glycerol 3-phosphate <-> PPi + H+ + CDP-1,2-dianteisopentadecanoylglycerol  (cytosol)
   Genes: PPSC2_RS46590 and PPSC2_RS38785 and PPSC2_RS53730

54. anteisopentadecanoyl-CDPdiacylglycerol-serine O-phosphatidyltransferase, EC 2.7.8.8
   L-Serine + CDP-1,2-dianteisopentadecanoylglycerol -> CMP + 2 H+ + Dianteisopentadecanoylphosphatidylserine  (cytosol)
   Genes: PPSC2_RS32250 and PPSC2_RS51280

55. anteisopentadecanoyl-phosphatidylserine decarboxylase, EC 4.1.1.65
   2 H+ + Dianteisopentadecanoylphosphatidylserine <-> CO2 + Dianteisopentadecanoylphosphatidylethanolamine  (cytosol)
   Genes: PPSC2_RS48940

56. anteisopentadecanoyl-CDPdiacylglycerol:sn-glycerol-3-phosphate 3-phosphatidyltransferase, EC 2.7.8.5
   Glycerol-3-phosphate + CDP-1,2-dianteisopentadecanoylglycerol <-> CMP + Dianteisopentadecanoylphosphatidylglycerophosphate  (cytosol)
   Genes: PPSC2_RS38965

57. anteisopentadecanoyl-Diacylglycerol kinase, EC 2.7.1.107
   ATP + 1,2-Dianteisopentadecanoyl-sn-glycerol <-> ADP + 1,2-dianteisopentadecanoyl-sn-glycerol 3-phosphate  (cytosol)
   Genes: PPSC2_RS45560

58. 12-methyl-tridecanoyl-ACP:[acyl-carrier-protein] transferase, EC 2.3.1.0
   CoA + 2 H+ + 12-methyl-tridecanoyl-ACP <-> fa1coa + ACP  (cytosol)
   Genes: PPSC2_RS40110 and PPSC2_RS40105 and PPSC2_RS44570 and PPSC2_RS44575 and PPSC2_RS38400 and PPSC2_RS41170 and PPSC2_RS33580

59. isotetradecanoyl-1-acylglycerol-3-phosphate O-acyltransferase, EC 2.3.1.51
   fa1coa + 1-isotetradecanoyl-sn-glycerol 3-phosphate -> CoA + H+ + 1,2-diisotetradecanoyl-sn-glycerol 3-phosphate  (cytosol)
   Genes: PPSC2_RS43440

60. isotetradecanoyl-phosphatidate cytidylyltransferase, EC 2.7.7.41
   CTP + 1,2-diisotetradecanoyl-sn-glycerol 3-phosphate <-> PPi + H+ + CDP-1,2-diisotetradecanoylglycerol  (cytosol)
   Genes: PPSC2_RS46590 and PPSC2_RS38785 and PPSC2_RS53730

61. isotetradecanoyl-CDPdiacylglycerol-serine O-phosphatidyltransferase, EC 2.7.8.8
   L-Serine + CDP-1,2-diisotetradecanoylglycerol -> CMP + 2 H+ + Diisotetradecanoylphosphatidylserine  (cytosol)
   Genes: PPSC2_RS32250 and PPSC2_RS51280

62. isotetradecanoyl-phosphatidylserine decarboxylase, EC 4.1.1.65
   2 H+ + Diisotetradecanoylphosphatidylserine <-> CO2 + Diisotetradecanoylphosphatidylethanolamine  (cytosol)
   Genes: PPSC2_RS48940

63. isotetradecanoyl-CDPdiacylglycerol:sn-glycerol-3-phosphate 3-phosphatidyltransferase, EC 2.7.8.5
   Glycerol-3-phosphate + CDP-1,2-diisotetradecanoylglycerol <-> CMP + Diisotetradecanoylphosphatidylglycerophosphate  (cytosol)
   Genes: PPSC2_RS38965

64. isotetradecanoyl-Diacylglycerol kinase, EC 2.7.1.107
   ATP + 1,2-Diisotetradecanoyl-sn-glycerol <-> ADP + 1,2-diisotetradecanoyl-sn-glycerol 3-phosphate  (cytosol)
   Genes: PPSC2_RS45560

65. isotetradecanoyl-glycerol-3-phosphate O-acyltransferase, EC 2.3.1.15
   Glycerol-3-phosphate + fa1coa -> CoA + 1-isotetradecanoyl-sn-glycerol 3-phosphate  (cytosol)
   Genes: PPSC2_RS43425 and PPSC2_RS38390

66. 15-methyl-hexa-decanoyl-ACP:[acyl-carrier-protein] transferase, EC 2.3.1.0
   CoA + 2 H+ + 15-methyl-hexa-decanoyl-ACP <-> fa11coa + ACP  (cytosol)
   Genes: PPSC2_RS40110 and PPSC2_RS40105 and PPSC2_RS44570 and PPSC2_RS44575 and PPSC2_RS38400 and PPSC2_RS41170 and PPSC2_RS33580

67. isoheptadecanoyl-glycerol-3-phosphate O-acyltransferase, EC 2.3.1.15
   Glycerol-3-phosphate + fa11coa -> CoA + 1-isoheptadecanoyl-sn-glycerol 3-phosphate  (cytosol)
   Genes: PPSC2_RS43425 and PPSC2_RS38390

68. isoheptadecanoyl-1-acylglycerol-3-phosphate O-acyltransferase, EC 2.3.1.51
   fa11coa + 1-isoheptadecanoyl-sn-glycerol 3-phosphate -> CoA + H+ + 1,2-diisoheptadecanoyl-sn-glycerol 3-phosphate  (cytosol)
   Genes: PPSC2_RS43440

69. isoheptadecanoyl-Diacylglycerol kinase, EC 2.7.1.107
   ATP + 1,2-Diisoheptadecanoyl-sn-glycerol <-> ADP + 1,2-diisoheptadecanoyl-sn-glycerol 3-phosphate  (cytosol)
   Genes: PPSC2_RS45560

70. isoheptadecanoyl-phosphatidate cytidylyltransferase, EC 2.7.7.41
   CTP + 1,2-diisoheptadecanoyl-sn-glycerol 3-phosphate <-> PPi + H+ + CDP-1,2-diisoheptadecanoylglycerol  (cytosol)
   Genes: PPSC2_RS46590 and PPSC2_RS38785 and PPSC2_RS53730

71. isoheptadecanoyl-CDPdiacylglycerol-serine O-phosphatidyltransferase, EC 2.7.8.8
   L-Serine + CDP-1,2-diisoheptadecanoylglycerol -> CMP + 2 H+ + Diisoheptadecanoylphosphatidylserine  (cytosol)
   Genes: PPSC2_RS32250 and PPSC2_RS51280

72. isoheptadecanoyl-phosphatidylserine decarboxylase, EC 4.1.1.65
   2 H+ + Diisoheptadecanoylphosphatidylserine <-> CO2 + Diisoheptadecanoylphosphatidylethanolamine  (cytosol)
   Genes: PPSC2_RS48940

73. isoheptadecanoyl-CDPdiacylglycerol:sn-glycerol-3-phosphate 3-phosphatidyltransferase, EC 2.7.8.5
   Glycerol-3-phosphate + CDP-1,2-diisoheptadecanoylglycerol <-> CMP + Diisoheptadecanoylphosphatidylglycerophosphate  (cytosol)
   Genes: PPSC2_RS38965

74. isoheptadecanoyl-Phosphatidylglycerophosphate phosphohydrolase, EC 3.1.3.27
   H2O + Diisoheptadecanoylphosphatidylglycerophosphate -> Phosphate + H+ + Diisoheptadecanoylphosphatidylglycerol  (cytosol)

75. 3-methylbutanoyl-CoA:[acyl-carrier-protein] transferase, EC 2.3.1.0
   Isovaleryl-CoA + ACP <-> CoA + H+ + isovaleryl-ACP  (cytosol)
   Genes: PPSC2_RS40110 and PPSC2_RS40105 and PPSC2_RS44570 and PPSC2_RS44575 and PPSC2_RS38400 and PPSC2_RS41170 and PPSC2_RS33580

76. 3-methylbutanoyl-ACP:malonyl-[acyl-carrier-protein] C-acyltransferase (decarboxylating), EC 2.3.1.0
   Malonyl-acyl-carrierprotein- + isovaleryl-ACP -> CO2 + ACP + 5-methyl-3-oxo-hexanoyl-ACP  (cytosol)
   Genes: PPSC2_RS38395 and PPSC2_RS37910 and PPSC2_RS29130 and PPSC2_RS38415 and PPSC2_RS44725 and PPSC2_RS32905

77. 5-methyl-3-oxo-hexanoyl-ACP:NADP+ oxidoreductase, EC 1.1.1.0
   NADPH + H+ + 5-methyl-3-oxo-hexanoyl-ACP <-> NADP + 5-methyl-3-hydroxy-hexanoyl-ACP  (cytosol)
   Genes: PPSC2_RS38405 and PPSC2_RS52575 and PPSC2_RS34045 and PPSC2_RS31450 and PPSC2_RS31820 and PPSC2_RS42050 and PPSC2_RS33255 and PPSC2_RS32405 and PPSC2_RS34215 and PPSC2_RS31755 and PPSC2_RS53525 and PPSC2_RS41035 and PPSC2_RS49215 and PPSC2_RS53550 and PPSC2_RS38940 and PPSC2_RS39160 and PPSC2_RS53855 and PPSC2_RS33785

78. 5-methyl-3-hydroxy-hexanoyl-ACP hydro-lyase, EC 4.2.1.0
   5-methyl-3-hydroxy-hexanoyl-ACP -> H2O + 5-methyl-trans-hex-2-enoyl-ACP  (cytosol)

79. 5-methyl-trans-hex-2-enoyl-ACP:NAD+ oxidoreductase (A-specific), EC 1.3.1.0
   NADH + H+ + 5-methyl-trans-hex-2-enoyl-ACP -> NAD + 5-methyl-hexanoyl-ACP  (cytosol)
   Genes: PPSC2_RS29110

80. 5-methyl-hexanoyl-ACP:malonyl-[acyl-carrier-protein] C-acyltransferase (decarboxylating), EC 2.3.1.0
   Malonyl-acyl-carrierprotein- + 5-methyl-hexanoyl-ACP -> CO2 + ACP + 7-methyl-3-oxo-octanoyl-ACP  (cytosol)
   Genes: PPSC2_RS38395 and PPSC2_RS37910 and PPSC2_RS29130 and PPSC2_RS38415 and PPSC2_RS44725 and PPSC2_RS32905

81. 7-methyl-3-oxo-octanoyl-ACP:NADP+ oxidoreductase, EC 1.1.1.0
   NADPH + H+ + 7-methyl-3-oxo-octanoyl-ACP <-> NADP + 7-methyl-3-hydroxy-octanoyl-ACP  (cytosol)
   Genes: PPSC2_RS38405 and PPSC2_RS34045 and PPSC2_RS52575 and PPSC2_RS31450 and PPSC2_RS42050 and PPSC2_RS31820 and PPSC2_RS33255 and PPSC2_RS32405 and PPSC2_RS34215 and PPSC2_RS31755 and PPSC2_RS53525 and PPSC2_RS41035 and PPSC2_RS49215 and PPSC2_RS53550 and PPSC2_RS38940 and PPSC2_RS39160 and PPSC2_RS53855 and PPSC2_RS33785

82. 7-methyl-3-hydroxy-octanoyl-ACP hydro-lyase, EC 4.2.1.0
   7-methyl-3-hydroxy-octanoyl-ACP -> H2O + 7-methyl-trans-oct-2-enoyl-ACP  (cytosol)

83. 7-methyl-trans-oct-2-enoyl-ACP:NAD+ oxidoreductase (A-specific), EC 1.3.1.0
   NADH + H+ + 7-methyl-trans-oct-2-enoyl-ACP -> NAD + 7-methyl-octanoyl-ACP  (cytosol)
   Genes: PPSC2_RS29110

84. 7-methyl-octanoyl-ACP:malonyl-[acyl-carrier-protein] C-acyltransferase (decarboxylating), EC 2.3.1.0
   Malonyl-acyl-carrierprotein- + 7-methyl-octanoyl-ACP -> CO2 + ACP + 9-methyl-3-oxo-decanoyl-ACP  (cytosol)
   Genes: PPSC2_RS38395 and PPSC2_RS37910 and PPSC2_RS29130 and PPSC2_RS38415 and PPSC2_RS44725 and PPSC2_RS32905

85. 9-methyl-3-oxo-decanoyl-ACP:NADP+ oxidoreductase, EC 1.1.1.0
   NADPH + H+ + 9-methyl-3-oxo-decanoyl-ACP <-> NADP + 9-methyl-3-hydroxy-decanoyl-ACP  (cytosol)
   Genes: PPSC2_RS38405 and PPSC2_RS34045 and PPSC2_RS52575 and PPSC2_RS31450 and PPSC2_RS42050 and PPSC2_RS31820 and PPSC2_RS33255 and PPSC2_RS32405 and PPSC2_RS34215 and PPSC2_RS31755 and PPSC2_RS53525 and PPSC2_RS41035 and PPSC2_RS49215 and PPSC2_RS53550 and PPSC2_RS38940 and PPSC2_RS39160 and PPSC2_RS53855 and PPSC2_RS33785

86. 9-methyl-3-hydroxy-decanoyl-ACP hydro-lyase, EC 4.2.1.0
   9-methyl-3-hydroxy-decanoyl-ACP -> H2O + 9-methyl-trans-dec-2-enoyl-ACP  (cytosol)

87. 9-methyl-trans-dec-2-enoyl-ACP:NAD+ oxidoreductase (A-specific), EC 1.3.1.0
   NADH + H+ + 9-methyl-trans-dec-2-enoyl-ACP -> NAD + 9-methyl-decanoyl-ACP  (cytosol)
   Genes: PPSC2_RS29110

88. 9-methyl-decanoyl-ACP:malonyl-[acyl-carrier-protein] C-acyltransferase (decarboxylating), EC 2.3.1.0
   Malonyl-acyl-carrierprotein- + 9-methyl-decanoyl-ACP -> CO2 + ACP + 11-methyl-3-oxo-dodecanoyl-ACP  (cytosol)
   Genes: PPSC2_RS38395 and PPSC2_RS29130 and PPSC2_RS37910 and PPSC2_RS38415 and PPSC2_RS44725 and PPSC2_RS32905

89. 11-methyl-3-oxo-dodecanoyl-ACP:NADP+ oxidoreductase, EC 1.1.1.0
   NADPH + H+ + 11-methyl-3-oxo-dodecanoyl-ACP <-> NADP + 11-methyl-3-hydroxy-dodecanoyl-ACP  (cytosol)
   Genes: PPSC2_RS52575 and PPSC2_RS38405 and PPSC2_RS31450 and PPSC2_RS42050 and PPSC2_RS33255 and PPSC2_RS32405 and PPSC2_RS34215 and PPSC2_RS31755 and PPSC2_RS53550 and PPSC2_RS39160 and PPSC2_RS53525 and PPSC2_RS41035 and PPSC2_RS49215 and PPSC2_RS31820 and PPSC2_RS38940 and PPSC2_RS34045 and PPSC2_RS53855 and PPSC2_RS33785

90. 11-methyl-3-hydroxy-dodecanoyl-ACP hydro-lyase, EC 4.2.1.0
   11-methyl-3-hydroxy-dodecanoyl-ACP -> H2O + 11-methyl-trans-dodec-2-enoyl-ACP  (cytosol)

91. 11-methyl-trans-dodec-2-enoyl-ACP:NAD+ oxidoreductase (A-specific), EC 1.3.1.0
   NADH + H+ + 11-methyl-trans-dodec-2-enoyl-ACP -> NAD + 11-methyl-dodecanoyl-ACP  (cytosol)
   Genes: PPSC2_RS29110

92. 11-methyl-dodecanoyl-ACP:malonyl-[acyl-carrier-protein] C-acyltransferase (decarboxylating), EC 2.3.1.0
   Malonyl-acyl-carrierprotein- + 11-methyl-dodecanoyl-ACP -> CO2 + ACP + 13-methyl-3-oxo-tetra-decanoyl-ACP  (cytosol)
   Genes: PPSC2_RS38395 and PPSC2_RS37910 and PPSC2_RS29130 and PPSC2_RS38415 and PPSC2_RS44725 and PPSC2_RS32905

93. 13-methyl-3-oxo-tetra-decanoyl-ACP:NADP+ oxidoreductase, EC 1.1.1.0
   NADPH + H+ + 13-methyl-3-oxo-tetra-decanoyl-ACP <-> NADP + 13-methyl-3-hydroxy-tetra-decanoyl-ACP  (cytosol)
   Genes: PPSC2_RS38405 and PPSC2_RS52575 and PPSC2_RS34045 and PPSC2_RS31450 and PPSC2_RS31820 and PPSC2_RS42050 and PPSC2_RS33255 and PPSC2_RS32405 and PPSC2_RS34215 and PPSC2_RS31755 and PPSC2_RS53525 and PPSC2_RS41035 and PPSC2_RS49215 and PPSC2_RS53550 and PPSC2_RS38940 and PPSC2_RS39160 and PPSC2_RS53855 and PPSC2_RS33785

94. 13-methyl-3-hydroxy-tetra-decanoyl-ACP hydro-lyase, EC 4.2.1.0
   13-methyl-3-hydroxy-tetra-decanoyl-ACP -> H2O + 13-methyl-trans-tetra-dec-2-enoyl-ACP  (cytosol)

95. 13-methyl-trans-tetra-dec-2-enoyl-ACP:NAD+ oxidoreductase (A-specific), EC 1.3.1.0
   NADH + H+ + 13-methyl-trans-tetra-dec-2-enoyl-ACP -> NAD + 13-methyl-tetra-decanoyl-ACP  (cytosol)
   Genes: PPSC2_RS29110

96. 13-methyl-tetra-decanoyl-ACP:malonyl-[acyl-carrier-protein] C-acyltransferase (decarboxylating), EC 2.3.1.0
   Malonyl-acyl-carrierprotein- + 13-methyl-tetra-decanoyl-ACP -> CO2 + ACP + 15-methyl-3-oxo-hexa-decanoyl-ACP  (cytosol)
   Genes: PPSC2_RS38395 and PPSC2_RS37910 and PPSC2_RS29130 and PPSC2_RS38415 and PPSC2_RS44725 and PPSC2_RS32905

97. 15-methyl-3-oxo-hexa-decanoyl-ACP:NADP+ oxidoreductase, EC 1.1.1.0
   NADPH + H+ + 15-methyl-3-oxo-hexa-decanoyl-ACP <-> NADP + 15-methyl-3-hydroxy-hexa-decanoyl-ACP  (cytosol)
   Genes: PPSC2_RS38405 and PPSC2_RS34045 and PPSC2_RS52575 and PPSC2_RS31450 and PPSC2_RS42050 and PPSC2_RS31820 and PPSC2_RS33255 and PPSC2_RS32405 and PPSC2_RS34215 and PPSC2_RS31755 and PPSC2_RS53525 and PPSC2_RS41035 and PPSC2_RS49215 and PPSC2_RS53550 and PPSC2_RS38940 and PPSC2_RS39160 and PPSC2_RS53855 and PPSC2_RS33785

98. 15-methyl-3-hydroxy-hexa-decanoyl-ACP hydro-lyase, EC 4.2.1.0
   15-methyl-3-hydroxy-hexa-decanoyl-ACP -> H2O + 15-methyl-trans-hexa-dec-2-enoyl-ACP  (cytosol)

99. 15-methyl-trans-hexa-dec-2-enoyl-ACP:NAD+ oxidoreductase (A-specific), EC 1.3.1.0
   NADH + H+ + 15-methyl-trans-hexa-dec-2-enoyl-ACP -> NAD + 15-methyl-hexa-decanoyl-ACP  (cytosol)
   Genes: PPSC2_RS29110

100. 4-methyl-3-oxo-pentanoyl-ACP:NADP+ oxidoreductase, EC 1.1.1.0
   NADPH + H+ + 4-methyl-3-oxo-pentanoyl-ACP <-> NADP + 4-methyl-3-hydroxy-pentanoyl-ACP  (cytosol)
   Genes: PPSC2_RS52575 and PPSC2_RS38405 and PPSC2_RS31450 and PPSC2_RS42050 and PPSC2_RS33255 and PPSC2_RS32405 and PPSC2_RS34215 and PPSC2_RS31755 and PPSC2_RS53550 and PPSC2_RS39160 and PPSC2_RS53525 and PPSC2_RS41035 and PPSC2_RS49215 and PPSC2_RS31820 and PPSC2_RS38940 and PPSC2_RS34045 and PPSC2_RS53855 and PPSC2_RS33785

101. 4-methyl-3-oxo-hexanoyl-ACP:NADP+ oxidoreductase, EC 1.1.1.0
   NADPH + H+ + 4-methyl-3-oxo-hexanoyl-ACP <-> NADP + 4-methyl-3-hydroxy-hexanoyl-ACP  (cytosol)
   Genes: PPSC2_RS38405 and PPSC2_RS52575 and PPSC2_RS34045 and PPSC2_RS31450 and PPSC2_RS31820 and PPSC2_RS42050 and PPSC2_RS33255 and PPSC2_RS32405 and PPSC2_RS34215 and PPSC2_RS31755 and PPSC2_RS53525 and PPSC2_RS41035 and PPSC2_RS49215 and PPSC2_RS53550 and PPSC2_RS38940 and PPSC2_RS39160 and PPSC2_RS53855 and PPSC2_RS33785

102. 4-methyl-3-hydroxy-hexanoyl-ACP hydro-lyase, EC 4.2.1.0
   4-methyl-3-hydroxy-hexanoyl-ACP -> H2O + 4-methyl-trans-hex-2-enoyl-ACP  (cytosol)

103. 4-methyl-trans-hex-2-enoyl-ACP:NAD+ oxidoreductase (A-specific), EC 1.3.1.0
   NADH + H+ + 4-methyl-trans-hex-2-enoyl-ACP -> NAD + 4-methyl-hexanoyl-ACP  (cytosol)
   Genes: PPSC2_RS29110

104. 4-methyl-hexanoyl-ACP:malonyl-[acyl-carrier-protein] C-acyltransferase (decarboxylating), EC 2.3.1.0
   Malonyl-acyl-carrierprotein- + 4-methyl-hexanoyl-ACP -> CO2 + ACP + 6-methyl-3-oxo-octanoyl-ACP  (cytosol)
   Genes: PPSC2_RS38395 and PPSC2_RS37910 and PPSC2_RS29130 and PPSC2_RS38415 and PPSC2_RS44725 and PPSC2_RS32905

105. 6-methyl-3-oxo-octanoyl-ACP:NADP+ oxidoreductase, EC 1.1.1.0
   NADPH + H+ + 6-methyl-3-oxo-octanoyl-ACP <-> NADP + 6-methyl-3-hydroxy-octanoyl-ACP  (cytosol)
   Genes: PPSC2_RS38405 and PPSC2_RS52575 and PPSC2_RS34045 and PPSC2_RS31450 and PPSC2_RS31820 and PPSC2_RS42050 and PPSC2_RS33255 and PPSC2_RS32405 and PPSC2_RS34215 and PPSC2_RS31755 and PPSC2_RS53525 and PPSC2_RS41035 and PPSC2_RS49215 and PPSC2_RS53550 and PPSC2_RS38940 and PPSC2_RS39160 and PPSC2_RS53855 and PPSC2_RS33785

106. 6-methyl-3-hydroxy-octanoyl-ACP hydro-lyase, EC 4.2.1.0
   6-methyl-3-hydroxy-octanoyl-ACP -> H2O + 6-methyl-trans-oct-2-enoyl-ACP  (cytosol)

107. 6-methyl-trans-oct-2-enoyl-ACP:NAD+ oxidoreductase (A-specific), EC 1.3.1.0
   NADH + H+ + 6-methyl-trans-oct-2-enoyl-ACP -> NAD + 6-methyl-octanoyl-ACP  (cytosol)
   Genes: PPSC2_RS29110

108. 6-methyl-octanoyl-ACP:malonyl-[acyl-carrier-protein] C-acyltransferase (decarboxylating), EC 2.3.1.0
   Malonyl-acyl-carrierprotein- + 6-methyl-octanoyl-ACP -> CO2 + ACP + 8-methyl-3-oxo-decanoyl-ACP  (cytosol)
   Genes: PPSC2_RS38395 and PPSC2_RS37910 and PPSC2_RS29130 and PPSC2_RS38415 and PPSC2_RS44725 and PPSC2_RS32905

109. 8-methyl-3-oxo-decanoyl-ACP:NADP+ oxidoreductase, EC 1.1.1.0
   NADPH + H+ + 8-methyl-3-oxo-decanoyl-ACP <-> NADP + 8-methyl-3-hydroxy-decanoyl-ACP  (cytosol)
   Genes: PPSC2_RS38405 and PPSC2_RS52575 and PPSC2_RS34045 and PPSC2_RS31450 and PPSC2_RS31820 and PPSC2_RS42050 and PPSC2_RS33255 and PPSC2_RS32405 and PPSC2_RS34215 and PPSC2_RS31755 and PPSC2_RS53525 and PPSC2_RS41035 and PPSC2_RS49215 and PPSC2_RS53550 and PPSC2_RS38940 and PPSC2_RS39160 and PPSC2_RS53855 and PPSC2_RS33785

110. 8-methyl-3-hydroxy-decanoyl-ACP hydro-lyase, EC 4.2.1.0
   8-methyl-3-hydroxy-decanoyl-ACP -> H2O + 8-methyl-trans-dec-2-enoyl-ACP  (cytosol)

111. 8-methyl-trans-dec-2-enoyl-ACP:NAD+ oxidoreductase (A-specific), EC 1.3.1.0
   NADH + H+ + 8-methyl-trans-dec-2-enoyl-ACP -> NAD + 8-methyl-decanoyl-ACP  (cytosol)
   Genes: PPSC2_RS29110

112. 8-methyl-decanoyl-ACP:malonyl-[acyl-carrier-protein] C-acyltransferase (decarboxylating), EC 2.3.1.0
   Malonyl-acyl-carrierprotein- + 8-methyl-decanoyl-ACP -> CO2 + ACP + 10-methyl-3-oxo-dodecanoyl-ACP  (cytosol)
   Genes: PPSC2_RS38395 and PPSC2_RS29130 and PPSC2_RS37910 and PPSC2_RS38415 and PPSC2_RS44725 and PPSC2_RS32905

113. 10-methyl-3-oxo-dodecanoyl-ACP:NADP+ oxidoreductase, EC 1.1.1.0
   NADPH + H+ + 10-methyl-3-oxo-dodecanoyl-ACP <-> NADP + 10-methyl-3-hydroxy-dodecanoyl-ACP  (cytosol)
   Genes: PPSC2_RS52575 and PPSC2_RS38405 and PPSC2_RS31450 and PPSC2_RS42050 and PPSC2_RS33255 and PPSC2_RS32405 and PPSC2_RS34215 and PPSC2_RS31755 and PPSC2_RS53550 and PPSC2_RS39160 and PPSC2_RS53525 and PPSC2_RS41035 and PPSC2_RS49215 and PPSC2_RS31820 and PPSC2_RS38940 and PPSC2_RS34045 and PPSC2_RS53855 and PPSC2_RS33785

114. 10-methyl-3-hydroxy-dodecanoyl-ACP hydro-lyase, EC 4.2.1.0
   10-methyl-3-hydroxy-dodecanoyl-ACP -> H2O + 10-methyl-trans-dodec-2-enoyl-ACP  (cytosol)

115. 10-methyl-trans-dodec-2-enoyl-ACP:NAD+ oxidoreductase (A-specific), EC 1.3.1.0
   NADH + H+ + 10-methyl-trans-dodec-2-enoyl-ACP -> NAD + 10-methyl-dodecanoyl-ACP  (cytosol)
   Genes: PPSC2_RS29110

116. 10-methyl-dodecanoyl-ACP:malonyl-[acyl-carrier-protein] C-acyltransferase (decarboxylating), EC 2.3.1.0
   Malonyl-acyl-carrierprotein- + 10-methyl-dodecanoyl-ACP -> CO2 + ACP + 12-methyl-3-oxo-tetra-decanoyl-ACP  (cytosol)
   Genes: PPSC2_RS38395 and PPSC2_RS29130 and PPSC2_RS37910 and PPSC2_RS38415 and PPSC2_RS44725 and PPSC2_RS32905

117. 12-methyl-3-oxo-tetra-decanoyl-ACP:NADP+ oxidoreductase, EC 1.1.1.0
   NADPH + H+ + 12-methyl-3-oxo-tetra-decanoyl-ACP <-> NADP + 12-methyl-3-hydroxy-tetra-decanoyl-ACP  (cytosol)
   Genes: PPSC2_RS52575 and PPSC2_RS38405 and PPSC2_RS31450 and PPSC2_RS42050 and PPSC2_RS33255 and PPSC2_RS32405 and PPSC2_RS34215 and PPSC2_RS31755 and PPSC2_RS53550 and PPSC2_RS39160 and PPSC2_RS53525 and PPSC2_RS41035 and PPSC2_RS49215 and PPSC2_RS31820 and PPSC2_RS38940 and PPSC2_RS34045 and PPSC2_RS53855 and PPSC2_RS33785